One carbon pool by folate in an organism or community that the file does not name
Subsystem of bin40.mdl (vicru93/Community-scale-metabolic-modelling-in-AD), a genome-scale metabolic model of an organism or community that the file does not name. It holds 6 reactions and 3 genes.
The model file names no subsystems; reactions are grouped by the subsystem or pathway that their identifiers have in BiGG, VMH, KEGG or MetaCyc, so a group may be only a fragment of its pathway.

reaction | equation | compartment | EC | gene rule | PMID
rxn00910_c0: 5-methyltetrahydrofolate:NADP+ oxidoreductase | NADP + 5-Methyltetrahydrofolate -> NADPH + H+ + 5-10-Methylenetetrahydrofolate | cytosol | 1.5.1.20 | - | -
rxn00907_c0: 5,10-methylenetetrahydrofolate:NADP+ oxidoreductase | NADP + 5-10-Methylenetetrahydrofolate <-> NADPH + 5-10-Methenyltetrahydrofolate | cytosol | 1.5.1.5 | bin40.fa_assembly.RAST.CDS.489 | -
rxn01211_c0: 5,10-Methenyltetrahydrofolate 5-hydrolase(decyclizing) | H2O + 5-10-Methenyltetrahydrofolate <-> H+ + 10-Formyltetrahydrofolate | cytosol | 3.5.4.9 | bin40.fa_assembly.RAST.CDS.489 | -
rxn01652_c0: S-Aminomethyldihydrolipoylprotein:(6S)-tetrahydrofolate aminomethyltransferase (ammonia-forming) | H2O + 5-10-Methenyltetrahydrofolate <-> H+ + 5-Formyltetrahydrofolate | cytosol | 2.1.2.10 | bin40.fa_assembly.RAST.CDS.490 and bin40.fa_assembly.RAST.CDS.490_mRNA | -
rxn14120_c0: 5,6,7,8-Tetrahydrofolate:NAD+ oxidoreductase | Folate + 2 NADH + 2 H+ -> 2 NAD + Tetrahydrofolate | cytosol | 1.5.1.3 | - | -
rxn00686_c0: 5,6,7,8-Tetrahydrofolate:NADP+ oxidoreductase | NADPH + H+ + Dihydrofolate -> NADP + Tetrahydrofolate | cytosol | 1.5.1.3 | - | -